Starch and sucrose metabolism in Salmonella enterica subsp enterica serovar Montevideo str LQC 10
Subsystem of AGORA2 Salmonella enterica subsp enterica serovar Montevideo str LQC 10, a genome-scale metabolic model of Salmonella enterica subsp enterica serovar Montevideo str LQC 10, version 2.01. It holds 23 reactions and 27 genes.

reaction | equation | compartment | EC | gene rule | PMID
Amylomaltase (maltotriose) | Maltose + maltotriose -> D-glucose + Maltotetraose | cytosol | 2.4.1.25 | SEEM010_RS44085 | -
beta-glucosidase (methyl-alpha-D-glucoside) | Water + alpha-Methyl-D-glucoside <-> D-glucose + methanol | cytosol | 3.2.1.21 | WP_000871545.1 or SEEM010_RS23855 | -
beta-glucosidase | Water + beta-Methylglucoside <-> D-glucose + methanol | cytosol | 3.2.1.21 | SEEM010_RS23855 or WP_000871545.1 | -
Sucrose:sucrose 1F-beta-D-fructosyltransferase | 2 Sucrose <-> 1F-beta-D-Fructosylsucrose + D-glucose | cytosol | - | WP_000191405.1 or SEEM010_RS36090 | -
Amylomaltase (maltotetraose) | Maltose + Maltotetraose -> D-glucose + maltopentaose | cytosol | 2.4.1.25 | SEEM010_RS44085 | -
Amylomaltase (maltopentaose) | Maltose + maltopentaose -> D-glucose + Maltohexaose | cytosol | 2.4.1.25 | SEEM010_RS44085 | -
Amylomaltase (maltohexaose) | Maltose + Maltohexaose -> D-glucose + maltoheptaose | cytosol | 2.4.1.25 | SEEM010_RS44085 | -
Maltodextrin phosphorylase (maltoheptaose) | maltoheptaose + hydrogenphosphate <-> D-Glucose 1-phosphate + Maltohexaose | cytosol | 2.4.1.1 | SEEM010_RS44090 or WP_000082250.1 | -
3 phospho D glyceroyl phosphate alpha D glucose 1 phosphate 6 phosphotransferase | 3-Phospho-D-glyceroyl phosphate + D-Glucose 1-phosphate <-> 3-Phospho-D-glycerate + Alpha-D-Glucose 1,6-bisphosphate | cytosol | - | SEEM010_RS36425 | -
Maltodextrin phosphorylase (maltopentaose) | maltopentaose + hydrogenphosphate <-> D-Glucose 1-phosphate + Maltotetraose | cytosol | 2.4.1.1 | SEEM010_RS44090 or WP_000082250.1 | -
Maltodextrin phosphorylase (maltohexaose) | Maltohexaose + hydrogenphosphate <-> D-Glucose 1-phosphate + maltopentaose | cytosol | 2.4.1.1 | WP_000082250.1 or SEEM010_RS44090 | -
1,4-beta-D-Glucan glucohydrolase | cellobiose + Water -> 2 D-glucose | cytosol | 3.2.1.21 | SEEM010_RS23855 or WP_000871545.1 | -
beta-glucoside kinase, cellobiose kinase | ATP + cellobiose -> 6-Phospho-beta-D-glucosyl-(1,4)-D-glucose + ADP + proton | cytosol | - | WP_001257338.1 or SEEM010_RS35500 | -
glycogen synthase (ADPGlc) | ADP alpha-D-glucoside(2-) -> ADP + Glycogen + proton | cytosol | 2.4.1.21 | SEEM010_RS44165 | -
glycogen phosphorylase | Glycogen + hydrogenphosphate -> D-Glucose 1-phosphate | cytosol | - | (SEEM010_RS44090 or WP_000082250.1) or (SEEM010_RS44160 or WP_000993420.1) | -
Alpha-Glucosidase | Water + Maltose -> 2 D-glucose | cytosol | 3.2.1.20 | WP_001087035.1 or SEEM010_RS28195 | -
maltose-6-phosphate hydrolase | Water + Maltose 6-phosphate -> D-Glucose 6-phosphate + D-glucose | cytosol | 3.2.1.122 | - | -
alpha,alpha-trehalose-phosphate synthase (UDP-forming) | D-Glucose 6-phosphate + UDPglucose -> proton + alpha,alpha-Trehalose 6-phosphate + UDP | cytosol | 2.4.1.15 | SEEM010_RS33555 | -
trehalose-6-phosphate hydrolase | Water + alpha,alpha-Trehalose 6-phosphate -> D-Glucose 6-phosphate + D-glucose | cytosol | 3.2.1.93 | SEEM010_RS25975 | -
trehalose-phosphatase | Water + alpha,alpha-Trehalose 6-phosphate -> hydrogenphosphate + Trehalose | cytosol | 3.1.3.12 | SEEM010_RS33550 | -
Alpha, Alpha-Trehalase | Water + Trehalose -> 2 D-glucose | cytosol | 3.2.1.28 | (WP_000934257.1 or SEEM010_RS33725 or WP_000612835.1) or SEEM010_RS44490 or (SEEM010_RS30490 or WP_000945953.1) | -
maltose O-acetyltransferase | Acetyl-CoA + Maltose <-> Acetyl-maltose + Coenzyme A | cytosol | 2.3.1.79 | WP_001278791.1 or SEEM010_RS28520 | -
UDPglucose Pyrophosphohydrolase | Water + UDPglucose -> D-Glucose 1-phosphate + 2 proton + UMP | cytosol | 3.6.1.45, 3.6.1.8, 3.6.1.9 | SEEM010_RS28630 | -

Genes: SEEM010_RS44085, SEEM010_RS23855, WP_000871545.1, WP_001257338.1, SEEM010_RS35500, SEEM010_RS36425, SEEM010_RS44090, WP_000082250.1, SEEM010_RS44160, WP_000993420.1, SEEM010_RS44165, WP_001087035.1, SEEM010_RS28195, WP_001278791.1, SEEM010_RS28520, WP_000191405.1, SEEM010_RS36090, SEEM010_RS25975, SEEM010_RS33550, SEEM010_RS33555, WP_000934257.1, SEEM010_RS33725, WP_000612835.1, SEEM010_RS44490, SEEM010_RS30490, WP_000945953.1, SEEM010_RS28630